2702.519 (emmamglass/bacterialvaginosis_interactions): Pentose phosphate pathway
Organism: Gardnerella vaginalis
14 reactions and 20 genes.
The model file names no subsystems; reactions are grouped by the subsystem or pathway that their identifiers have in BiGG, VMH, KEGG or MetaCyc, so a group may be only a fragment of its pathway.
The model names genes by KEGG entries, such as stur:STURON_00823. These are probably homologs, not this organism's own genes.

- Ribose 1-phosphate <=> alpha-D-Ribose 5-phosphate in the cytosol. Phosphoglucomutase (EC 5.4.2.2, 5.4.2.7), encoded by stur:STURON_00823 or gva:HMPREF0424_0298.
- D-Xylulose5-phosphate + alpha-D-Ribose 5-phosphate <=> Sedoheptulose7-phosphate + Glyceraldehyde3-phosphate in the cytosol. Transketolase (EC 2.2.1.1), encoded by apv:Apar_0129 or gva:HMPREF0424_0902.
- D-Xylulose5-phosphate + D-Erythrose4-phosphate <=> Glyceraldehyde3-phosphate + 6-O-phosphonato-beta-D-fructofuranose in the cytosol. D-Fructose 6-phosphate:D-glyceraldehyde-3-phosphate glycolaldehyde transferase (EC 2.2.1.1), encoded by apv:Apar_0129 or gva:HMPREF0424_0902.
- Glyceraldehyde3-phosphate + Sedoheptulose7-phosphate <=> D-fructose-6-phosphate + D-Erythrose4-phosphate in the cytosol. Transaldolase (EC 2.2.1.2), encoded by gvg:HMPREF0421_20790.
- ATP + D-Ribose <=> ADP + H+ + ribose-5-phosphate in the cytosol. Ribokinase (EC 2.7.1.15), encoded by gvh:HMPREF9231_0377 or hbo:Hbor_09670 or phau:PH4a_17015 or acac:EYQ97_09265.
- ribose-5-phosphate <=> D-Ribulose5-phosphate in the cytosol. 5-phosphoribose isomerase (EC 5.3.1.6), encoded by gvh:HMPREF9231_1170.
- NADP + 6-Phospho-D-gluconate <=> NADPH + CO2 + D-Ribulose5-phosphate in the cytosol. Phosphogluconate Dehydrogenase (Decarboxylating) (EC 1.1.1.351, 1.1.1.44), encoded by snu:SPNA45_01674 or gvg:HMPREF0421_21329 or gvg:HMPREF0421_20299.
- D-Ribulose5-phosphate <=> D-Xylulose5-phosphate in the cytosol. Erythrose-4-Phosphate Epimerase (EC 5.1.3.1), encoded by gvh:HMPREF9231_0758.
- D-Xylulose5-phosphate + Phosphate => Glyceraldehyde3-phosphate + H2O + Acetylphosphate in the cytosol. D-Xylulose 5-Phosphate D-Glyceraldehyde-3-Phosphate-Lyase (Adding Phosphate; Acetyl-Phosphate-Forming) (EC 4.1.2.22, 4.1.2.9), encoded by gvg:HMPREF0421_20576.
- ATP + ribose-5-phosphate <=> AMP + H+ + PRPP in the cytosol. 5-phosphoribose pyrophosphorylase (EC 2.7.6.1), encoded by gvh:HMPREF9231_0708 or gvh:HMPREF9231_0378.
- deoxyribose-5-phosphate + ADP + H+ <=> Thyminose + ATP in the cytosol. Deoxyribokinase (EC 2.7.1.15), encoded by gvh:HMPREF9231_0377 or hbo:Hbor_09670 or phau:PH4a_17015 or acac:EYQ97_09265.
- GLCN + ATP <=> ADP + H+ + 6-Phospho-D-gluconate in the cytosol. Gluconokinase (EC 2.7.1.12), encoded by gvg:HMPREF0421_20297.
- 6-phospho-D-glucono-1-5-lactone + H2O <=> 6-Phospho-D-gluconate + H+ in the cytosol. 6-Phosphogluconolactonase (EC 3.1.1.31), encoded by gvg:HMPREF0421_21328.
- NADP + beta-D-Glucose 6-phosphate <=> NADPH + H+ + 6-phospho-D-glucono-1-5-lactone in the cytosol. 6-phosphoglucose dehydrogenase (EC 1.1.1.49), encoded by gvg:HMPREF0421_21326.

Genes: gvh:HMPREF9231_1170, gvg:HMPREF0421_20576, stur:STURON_00823, gva:HMPREF0424_0298, gvh:HMPREF9231_0708, gvh:HMPREF9231_0378, gvg:HMPREF0421_21328, snu:SPNA45_01674, gvg:HMPREF0421_21329, gvg:HMPREF0421_20299, apv:Apar_0129, gva:HMPREF0424_0902, gvg:HMPREF0421_20790, gvh:HMPREF9231_0377, hbo:Hbor_09670, phau:PH4a_17015, acac:EYQ97_09265, gvh:HMPREF9231_0758, gvg:HMPREF0421_20297, gvg:HMPREF0421_21326